A KEGG organism pathway
Organism: Desulfitobacterium hafniense Y51 (Prokaryotes > Bacteria > Clostridia > Desulfitobacterium)
Genes are placed on KEGG's reference pathway by orthology. The organism may not use every step.

## Genes
* DSY2383: hypothetical protein [K02456]
* DSY2389: hypothetical protein [K02456]
* DSY2459: hypothetical protein [K12257]
* DSY0453: hypothetical protein [K03073]
* DSY4837: hypothetical protein [K03075]
* DSY0491: hypothetical protein [K03076]
* DSY2462: hypothetical protein [K03210]
* DSY5057: hypothetical protein [K03217]
* DSY4870: hypothetical protein [K03070; EC 7.4.2.8]
* DSY2605: hypothetical protein [K03110]
* DSY2599: hypothetical protein [K03106; EC 3.6.5.4]
* DSY0284: hypothetical protein [K03116]
* DSY1444: hypothetical protein [K03116]
* DSY2216: hypothetical protein [K03116]
* tatA (DSY2233): TatA like protein [K03116]
* DSY2234: hypothetical protein [K03118]
* DSY0028: hypothetical protein
* DSY0855: hypothetical protein
* DSY4611: hypothetical protein
* DSY4632: hypothetical protein

Name of this pathway: Bacterial secretion system - Desulfitobacterium hafniense Y51
KEGG pathway dsy03070
Class: Environmental Information Processing > Membrane transport

Gram-negative bacteria secrete a wide range of proteins whose functions include biogenesis of organelles, such as pilli and flagella, nutrient acquisition, virulence, and efflux of drugs and other toxins. Six distinct secretion systems have been shown to mediate protein export through the inner and outer membranes of Gram-negative bacteria. These pathways are highly conserved throughout the Gram-negative bacterial species. In Gram-positive bacteria, secreted proteins are commonly translocated across the single membrane by the Sec pathway or the two-arginine (Tat) pathway.
